iFF708 (Sophlechim/Modelagem-in-silico-de-plataformas-microbianas-em-escala-gen-mica): Pentose phosphate pathway
Organism: Saccharomyces cerevisiae S288C
21 reactions and 16 genes.

reaction | equation | compartment | EC | gene rule | PMID
Phosphoglucomutase-1 | D-ribose 1-phosphate_C5H11O8P <=> D-ribose 5-phosphate_C5H11O8P | cytosol | 5.4.2.2 | PGM1 [YKL127W] | -
Transketolase 1 | D-xylulose 5-phosphate_C5H11O8P + D-ribose 5-phosphate_C5H11O8P <=> D-glyceraldehyde 3-phosphate_C3H7O6P + sedoheptulose 7-phosphate_C7H15O10P | cytosol | 2.2.1.1 | TKL1 [YPR074C] | -
Transketolase 1 | D-erythrose 4-phosphate_C4H9O7P + D-xylulose 5-phosphate_C5H11O8P <=> D-glyceraldehyde 3-phosphate_C3H7O6P + beta-D-fructofuranose 6-phosphate_C6H13O9P | cytosol | 2.2.1.1 | TKL1 [YPR074C] | -
Transaldolase | D-glyceraldehyde 3-phosphate_C3H7O6P + sedoheptulose 7-phosphate_C7H15O10P <=> D-erythrose 4-phosphate_C4H9O7P + beta-D-fructofuranose 6-phosphate_C6H13O9P | cytosol | 2.2.1.2 | TAL1 [YLR354C] | -
Putative transaldolase | D-glyceraldehyde 3-phosphate_C3H7O6P + sedoheptulose 7-phosphate_C7H15O10P <=> D-erythrose 4-phosphate_C4H9O7P + beta-D-fructofuranose 6-phosphate_C6H13O9P | cytosol | 2.2.1.2 | NQM1 [YGR043C] | -
Transketolase 2 | D-erythrose 4-phosphate_C4H9O7P + D-xylulose 5-phosphate_C5H11O8P <=> D-glyceraldehyde 3-phosphate_C3H7O6P + beta-D-fructofuranose 6-phosphate_C6H13O9P | cytosol | 2.2.1.1 | TKL2 [YBR117C] | -
Transketolase 2 | D-xylulose 5-phosphate_C5H11O8P + D-ribose 5-phosphate_C5H11O8P <=> D-glyceraldehyde 3-phosphate_C3H7O6P + sedoheptulose 7-phosphate_C7H15O10P | cytosol | 2.2.1.1 | TKL2 [YBR117C] | -
Ribose-5-phosphate isomerase | D-ribulose 5-phosphate_C5H11O8P <=> D-ribose 5-phosphate_C5H11O8P | cytosol | 5.3.1.6 | RKI1 [YOR095C] | -
Phosphoglucomutase-2 | D-ribose 1-phosphate_C5H11O8P <=> D-ribose 5-phosphate_C5H11O8P | cytosol | 5.4.2.2 | PGM2 [YMR105C] | -
Phosphoglucomutase-1 | D-glucose 1-phosphate_C6H13O9P <=> alpha-D-glucose 6-phosphate_C6H13O9P | cytosol | 5.4.2.2 | PGM1 [YKL127W] | -
Glucose-6-phosphate 1-dehydrogenase | NADP(+)_C21H28N7O17P3 + alpha-D-glucose 6-phosphate_C6H13O9P <=> NADPH_C21H30N7O17P3 + 6-O-phosphono-D-glucono-1,5-lactone_C6H11O9P | cytosol | 1.1.1.49 | ZWF1 [YNL241C] | -
Probable 6-phosphogluconolactonase 2 | 6-O-phosphono-D-glucono-1,5-lactone_C6H11O9P => 6-phospho-D-gluconate_C6H13O10P | cytosol | 3.1.1.31 | SOL2 [YCR073W-A] | -
6-phosphogluconate dehydrogenase, decarboxylating 1 | NADP(+)_C21H28N7O17P3 + 6-phospho-D-gluconate_C6H13O10P => NADPH_C21H30N7O17P3 + D-ribulose 5-phosphate_C5H11O8P + CO2_CO2 | cytosol | 1.1.1.44 | GND1 [YHR183W] | -
Ribulose-phosphate 3-epimerase | D-ribulose 5-phosphate_C5H11O8P <=> D-xylulose 5-phosphate_C5H11O8P | cytosol | 5.1.3.1 | RPE1 [YJL121C] | -
6-phosphogluconate dehydrogenase, decarboxylating 2 | NADP(+)_C21H28N7O17P3 + 6-phospho-D-gluconate_C6H13O10P => NADPH_C21H30N7O17P3 + D-ribulose 5-phosphate_C5H11O8P + CO2_CO2 | cytosol | 1.1.1.44 | GND2 [YGR256W] | -
Probable 6-phosphogluconolactonase 1 | 6-O-phosphono-D-glucono-1,5-lactone_C6H11O9P => 6-phospho-D-gluconate_C6H13O10P | cytosol | 3.1.1.31 | SOL1 [YNR034W] | -
Probable 6-phosphogluconolactonase 4 | 6-O-phosphono-D-glucono-1,5-lactone_C6H11O9P => 6-phospho-D-gluconate_C6H13O10P | cytosol | 3.1.1.31 | SOL4 [YGR248W] | -
Probable 6-phosphogluconolactonase 3 | 6-O-phosphono-D-glucono-1,5-lactone_C6H11O9P => 6-phospho-D-gluconate_C6H13O10P | cytosol | 3.1.1.31 | SOL3 [YHR163W] | -
Phosphoglucomutase-2 | D-glucose 1-phosphate_C6H13O9P <=> alpha-D-glucose 6-phosphate_C6H13O9P | cytosol | 5.4.2.2 | PGM2 [YMR105C] | -
Probable ribokinase | ATP_C10H16N5O13P3 + deoxyribose_C5H10O4 => 2-deoxy-D-ribose 5-phosphate_C5H11O7P + ADP_C10H15N5O10P2 | cytosol | 2.7.1.15 | RBK1 [YCR036W] | -
Probable ribokinase | ATP_C10H16N5O13P3 + D-ribose_C5H10O5 => D-ribose 5-phosphate_C5H11O8P + ADP_C10H15N5O10P2 | cytosol | 2.7.1.15 | RBK1 [YCR036W] | -